Teichoic acid biosynthesis - Streptococcus sp. KHUD_010
KEGG pathway stkh00552
Organism: Streptococcus sp. KHUD_010 (Prokaryotes > Bacteria > Bacilli > Streptococcus)
Derived from the reference map by orthology, which does not show that the pathway is active here.
Only part of this genome's gene assignments is listed here.
Class: Metabolism > Glycan biosynthesis and metabolism

## Reactions
* D-Alanine + (DAG)1 (Glc)2 (GlcNAc)1 (Gro)2 (*)1 (P)2 => (Ala)1 (DAG)1 (Glc)2 (GlcNAc)1 (Gro)2 (*)1 (P)2. ATP + D-Alanine + G13185 <=> AMP + Diphosphate + G13186 (R12812, EC 6.1.1.13). Catalysed by D-alanine--poly(phosphoribitol) ligase subunit 1: dltA (ABKA15_00280); D-alanine--poly(phosphoribitol) ligase subunit 2: dltC (ABKA15_00290).
* D-Alanine + (DAG)1 (Gal)2 (Glc)1 (Gro)2 (*)1 (P)2 => (Ala)1 (DAG)1 (Gal)2 (Glc)1 (Gro)2 (*)1 (P)2. ATP + D-Alanine + G13192 <=> AMP + Diphosphate + G13193 (R12904, EC 6.1.1.13). Catalysed by D-alanine--poly(phosphoribitol) ligase subunit 1: dltA; D-alanine--poly(phosphoribitol) ligase subunit 2: dltC.
* D-Alanine + alpha-Glycosylated WTA => (Ala)1 (Glc)1 (GlcNAc)1 (Gro)2 (ManNAc)1 (*)1 (P)2 (PP-Und)1. ATP + D-Alanine + alpha-Glycosylated WTA <=> AMP + Diphosphate + G13180 (R12863, EC 6.1.1.13). Catalysed by D-alanine--poly(phosphoribitol) ligase subunit 1: dltA; D-alanine--poly(phosphoribitol) ligase subunit 2: dltC.
* D-Alanine + beta-Glycosylated WTA => (Ala)1 (Glc)1 (GlcNAc)1 (Gro)1 (ManNAc)1 (Rib-ol)2 (*)1 (P)3 (PP-Und)1. ATP + D-Alanine + beta-Glycosylated WTA <=> AMP + Diphosphate + G13171 (R12867, EC 6.1.1.13). Catalysed by D-alanine--poly(phosphoribitol) ligase subunit 1: dltA; D-alanine--poly(phosphoribitol) ligase subunit 2: dltC.
* D-Alanine + alpha-O-GlcNAcylated WTA => (Ala)1 (GlcNAc)2 (Gro)2 (ManNAc)1 (Rib-ol)1 (*)1 (P)3 (PP-Und)1. ATP + D-Alanine + alpha-O-GlcNAcylated WTA <=> AMP + Diphosphate + G13175 (R12871, EC 6.1.1.13). Catalysed by D-alanine--poly(phosphoribitol) ligase subunit 1: dltA; D-alanine--poly(phosphoribitol) ligase subunit 2: dltC.
* D-Alanine + beta-O-GlcNAcylated WTA => (Ala)1 (GlcNAc)2 (Gro)2 (ManNAc)1 (Rib-ol)1 (*)1 (P)3 (PP-Und)1. ATP + D-Alanine + beta-O-GlcNAcylated WTA <=> AMP + Diphosphate + G13177 (R12873, EC 6.1.1.13). Catalysed by D-alanine--poly(phosphoribitol) ligase subunit 1: dltA; D-alanine--poly(phosphoribitol) ligase subunit 2: dltC.
* D-Alanine + (GlcNAc)2 (Gro)2 (ManNAc)1 (Rib-ol)1 (*)1 (P)3 (PP-Und)1 => (Ala)1 (GlcNAc)2 (Gro)2 (ManNAc)1 (Rib-ol)1 (*)1 (P)3 (PP-Und)1. ATP + D-Alanine + G13178 <=> AMP + Diphosphate + G13179 (R12875, EC 6.1.1.13). Catalysed by D-alanine--poly(phosphoribitol) ligase subunit 1: dltA; D-alanine--poly(phosphoribitol) ligase subunit 2: dltC.
